Transport in Schleiferilactobacillus perolens DSM 12744
Subsystem of Lactobacillus perolens DSM 12744 (Tjmoutinho/Lactobacillus), a genome-scale metabolic model of Schleiferilactobacillus perolens DSM 12744. It holds 103 reactions and 132 genes.
The model file names no subsystems; reactions are grouped by the subsystem or pathway that their identifiers have in BiGG, VMH, KEGG or MetaCyc, so a group may be only a fragment of its pathway.

1. hydrogenase (ubiquinone-8: 2 protons), EC 1.18.99.1
   2 H+ [cytosol] + H2 [cytosol] + Ubiquinone-8 [cytosol] => 2 H+ [extracellular] + Ubiquinol-8 [cytosol]
   Genes: 1423792_._3_._peg_._1279

2. L-methionine R-oxide transport via ABC system
   H2O [cytosol] + ATP [cytosol] + L-methionine R-oxide [extracellular] => ADP [cytosol] + Phosphate [cytosol] + H+ [cytosol] + L-methionine R-oxide [cytosol]
   Genes: 1423792_._3_._peg_._1975 and 1423792_._3_._peg_._1978

3. Lead (Pb+2) ABC transporter
   H2O [cytosol] + ATP [cytosol] + Pb [cytosol] => ADP [cytosol] + Phosphate [cytosol] + H+ [cytosol] + Pb [extracellular]
   Genes: 1423792_._3_._peg_._1879 or 1423792_._3_._peg_._2093 or 1423792_._3_._peg_._2169 or 1423792_._3_._peg_._2272 or 1423792_._3_._peg_._2466 or 1423792_._3_._peg_._3033

4. glycine transport in/out via proton symport, EC 2.A.3.1.-
   Glycine [extracellular] + H+ [extracellular] <=> Glycine [cytosol] + H+ [cytosol]
   Genes: 1423792_._3_._peg_._1756

5. oligopeptide-transporting ATPase, EC 3.6.3.23, 3.A.1.5.-
   H2O [cytosol] + ATP [cytosol] + L-alanylglycine [extracellular] => ADP [cytosol] + Phosphate [cytosol] + H+ [cytosol] + L-alanylglycine [cytosol]
   Genes: (1423792_._3_._peg_._1154 or 1423792_._3_._peg_._1860 or 1423792_._3_._peg_._2546) or (1423792_._3_._peg_._1156 or 1423792_._3_._peg_._1858 or 1423792_._3_._peg_._2548) or (1423792_._3_._peg_._1155 or 1423792_._3_._peg_._1859 or 1423792_._3_._peg_._2545) or (1423792_._3_._peg_._1158 or 1423792_._3_._peg_._1159 or 1423792_._3_._peg_._1856 or 1423792_._3_._peg_._2549 or 1423792_._3_._peg_._645)

6. Dipeptide transport via ABC system (ala-thr), EC 3.A.1.5.-
   H2O [cytosol] + ATP [cytosol] + ala-L-Thr-L [extracellular] => ADP [cytosol] + Phosphate [cytosol] + H+ [cytosol] + ala-L-Thr-L [cytosol]
   Genes: (1423792_._3_._peg_._1154 or 1423792_._3_._peg_._1860 or 1423792_._3_._peg_._2546) or (1423792_._3_._peg_._1156 or 1423792_._3_._peg_._1858 or 1423792_._3_._peg_._2548) or (1423792_._3_._peg_._1155 or 1423792_._3_._peg_._1859 or 1423792_._3_._peg_._2545) or (1423792_._3_._peg_._1158 or 1423792_._3_._peg_._1159 or 1423792_._3_._peg_._1856 or 1423792_._3_._peg_._2549 or 1423792_._3_._peg_._645)

7. Dipeptide transport via ABC system (ala-glu), EC 3.A.1.5.-
   H2O [cytosol] + ATP [cytosol] + ala-L-glu-L [extracellular] => ADP [cytosol] + Phosphate [cytosol] + H+ [cytosol] + ala-L-glu-L [cytosol]
   Genes: (1423792_._3_._peg_._1154 or 1423792_._3_._peg_._1860 or 1423792_._3_._peg_._2546) or (1423792_._3_._peg_._1156 or 1423792_._3_._peg_._1858 or 1423792_._3_._peg_._2548) or (1423792_._3_._peg_._1155 or 1423792_._3_._peg_._1859 or 1423792_._3_._peg_._2545) or (1423792_._3_._peg_._1158 or 1423792_._3_._peg_._1159 or 1423792_._3_._peg_._1856 or 1423792_._3_._peg_._2549 or 1423792_._3_._peg_._645)

8. salicin transport via PEP:Pyr PTS
   Phosphoenolpyruvate [cytosol] + Salicin [extracellular] <=> Pyruvate [cytosol] + Salicin-6P [cytosol]
   Genes: (1423792_._3_._peg_._101 or 1423792_._3_._peg_._133 or 1423792_._3_._peg_._148 or 1423792_._3_._peg_._171 or 1423792_._3_._peg_._174 or 1423792_._3_._peg_._307 or 1423792_._3_._peg_._39 or 1423792_._3_._peg_._45 or 1423792_._3_._peg_._46 or 1423792_._3_._peg_._75) and (1423792_._3_._peg_._133 or 1423792_._3_._peg_._148 or 1423792_._3_._peg_._171 or 1423792_._3_._peg_._174 or 1423792_._3_._peg_._307 or 1423792_._3_._peg_._39 or 1423792_._3_._peg_._45 or 1423792_._3_._peg_._46 or 1423792_._3_._peg_._75) and (1423792_._3_._peg_._133 or 1423792_._3_._peg_._148 or 1423792_._3_._peg_._174 or 1423792_._3_._peg_._307 or 1423792_._3_._peg_._39 or 1423792_._3_._peg_._45 or 1423792_._3_._peg_._46 or 1423792_._3_._peg_._75) and 1423792_._3_._peg_._2260

9. D-glucosamine transport via PEP:Pyr PTS
   Phosphoenolpyruvate [cytosol] + GLUM [extracellular] <=> Pyruvate [cytosol] + D-Glucosamine phosphate [cytosol]
   Genes: 1423792_._3_._peg_._2260

10. D-fructose transport via PEP:Pyr PTS
   Phosphoenolpyruvate [cytosol] + D-Fructose [extracellular] <=> Pyruvate [cytosol] + D-fructose-1-phosphate [cytosol]
   Genes: 1423792_._3_._peg_._1045 and 1423792_._3_._peg_._1045 and 1423792_._3_._peg_._1045 and 1423792_._3_._peg_._2260

11. mannitol transport via PEP:Pyr PTS
   Phosphoenolpyruvate [cytosol] + D-Mannitol [extracellular] <=> Pyruvate [cytosol] + D-mannitol-1-phosphate [cytosol]
   Genes: 1423792_._3_._peg_._145 and 1423792_._3_._peg_._2260

12. maltose transport via PEP:Pyr PTS
   Phosphoenolpyruvate [cytosol] + Maltose [extracellular] <=> Pyruvate [cytosol] + maltose-6-phosphate [cytosol]
   Genes: 1423792_._3_._peg_._2260

13. sucrose transport via PEP:Pyr PTS
   Phosphoenolpyruvate [cytosol] + Sucrose [extracellular] <=> Pyruvate [cytosol] + 6-Phosphosucrose [cytosol]
   Genes: 1423792_._3_._peg_._163 and 1423792_._3_._peg_._163 and 1423792_._3_._peg_._2260

14. Galactitol transport via PEP:Pyr PTS
   Phosphoenolpyruvate [cytosol] + Dulcose [extracellular] <=> Pyruvate [cytosol] + Galactitol 1-phosphate [cytosol]
   Genes: 1423792_._3_._peg_._2260 and 1423792_._3_._peg_._250

15. N-Acetyl-D-glucosamine transport via PEP:Pyr PTS
   Phosphoenolpyruvate [cytosol] + N-Acetyl-D-glucosamine [extracellular] <=> Pyruvate [cytosol] + N-Acetyl-D-glucosamine 6-phosphate [cytosol]
   Genes: 1423792_._3_._peg_._2260 and 1423792_._3_._peg_._836 and 1423792_._3_._peg_._836

16. arbutin transport via PEP:Pyr PTS
   Phosphoenolpyruvate [cytosol] + Ursin [extracellular] <=> Pyruvate [cytosol] + Arbutin-6P [cytosol]
   Genes: (1423792_._3_._peg_._101 or 1423792_._3_._peg_._133 or 1423792_._3_._peg_._148 or 1423792_._3_._peg_._171 or 1423792_._3_._peg_._174 or 1423792_._3_._peg_._307 or 1423792_._3_._peg_._39 or 1423792_._3_._peg_._45 or 1423792_._3_._peg_._46 or 1423792_._3_._peg_._75) and (1423792_._3_._peg_._133 or 1423792_._3_._peg_._148 or 1423792_._3_._peg_._171 or 1423792_._3_._peg_._174 or 1423792_._3_._peg_._307 or 1423792_._3_._peg_._39 or 1423792_._3_._peg_._45 or 1423792_._3_._peg_._46 or 1423792_._3_._peg_._75) and (1423792_._3_._peg_._133 or 1423792_._3_._peg_._148 or 1423792_._3_._peg_._174 or 1423792_._3_._peg_._307 or 1423792_._3_._peg_._39 or 1423792_._3_._peg_._45 or 1423792_._3_._peg_._46 or 1423792_._3_._peg_._75) and 1423792_._3_._peg_._2260

17. Lactose transport via PEP:Pyr PTS
   Phosphoenolpyruvate [cytosol] + LACT [extracellular] <=> Pyruvate [cytosol] + Lactose-6-phosphate [cytosol]
   Genes: (1423792_._3_._peg_._2756 or 1423792_._3_._peg_._2765) or (1423792_._3_._peg_._2759 or 1423792_._3_._peg_._2763) or (1423792_._3_._peg_._2756 or 1423792_._3_._peg_._2765)

18. D-sorbitol transport via PEP:Pyr PTS
   Phosphoenolpyruvate [cytosol] + Sorbitol [extracellular] <=> Pyruvate [cytosol] + Sorbitol 6-phosphate [cytosol]
   Genes: 1423792_._3_._peg_._2260

19. D-mannose transport via PEP:Pyr PTS
   Phosphoenolpyruvate [cytosol] + D-Mannose [extracellular] <=> Pyruvate [cytosol] + D-mannose-6-phosphate [cytosol]
   Genes: (1423792_._3_._peg_._116 or 1423792_._3_._peg_._3028 or 1423792_._3_._peg_._446 or 1423792_._3_._peg_._63 or 1423792_._3_._peg_._84) or ((1423792_._3_._peg_._114 or 1423792_._3_._peg_._3030 or 1423792_._3_._peg_._448 or 1423792_._3_._peg_._82) and (1423792_._3_._peg_._115 or 1423792_._3_._peg_._3029 or 1423792_._3_._peg_._447 or 1423792_._3_._peg_._83) and (1423792_._3_._peg_._119 or 1423792_._3_._peg_._3030 or 1423792_._3_._peg_._448 or 1423792_._3_._peg_._449) and 1423792_._3_._peg_._2260)

20. D-glucose transport via PEP:Pyr PTS
   D-Glucose [extracellular] + Phosphoenolpyruvate [cytosol] <=> Pyruvate [cytosol] + D-glucose-6-phosphate [cytosol]
   Genes: 1423792_._3_._peg_._2260

21. trehalose transport via PEP:Pyr PTS
   Phosphoenolpyruvate [cytosol] + TRHL [extracellular] <=> Pyruvate [cytosol] + Trehalose 6-phosphate [cytosol]
   Genes: 1423792_._3_._peg_._1072 and 1423792_._3_._peg_._1072 and 1423792_._3_._peg_._2260

22. cellobiose transport via PEP:Pyr PTS
   Phosphoenolpyruvate [cytosol] + CELB [extracellular] <=> Pyruvate [cytosol] + cellobiose 6-phoshate [cytosol]
   Genes: ((1423792_._3_._peg_._102 or 1423792_._3_._peg_._107 or 1423792_._3_._peg_._110 or 1423792_._3_._peg_._129 or 1423792_._3_._peg_._137 or 1423792_._3_._peg_._140 or 1423792_._3_._peg_._151 or 1423792_._3_._peg_._162 or 1423792_._3_._peg_._1668 or 1423792_._3_._peg_._195 or 1423792_._3_._peg_._2116 or 1423792_._3_._peg_._2128 or 1423792_._3_._peg_._22 or 1423792_._3_._peg_._237 or 1423792_._3_._peg_._266 or 1423792_._3_._peg_._273 or 1423792_._3_._peg_._309 or 1423792_._3_._peg_._321 or 1423792_._3_._peg_._3211 or 1423792_._3_._peg_._3212 or 1423792_._3_._peg_._359 or 1423792_._3_._peg_._392 or 1423792_._3_._peg_._412 or 1423792_._3_._peg_._458 or 1423792_._3_._peg_._470 or 1423792_._3_._peg_._692 or 1423792_._3_._peg_._695 or 1423792_._3_._peg_._740 or 1423792_._3_._peg_._743) and (1423792_._3_._peg_._288 or 1423792_._3_._peg_._3209 or 1423792_._3_._peg_._739)) or (1423792_._3_._peg_._101 or 1423792_._3_._peg_._1612 or 1423792_._3_._peg_._196)

23. Cadmium-translocating P-type ATPase, EC 3.6.3.3, 3.6.3.46, 3.A.3.-.-
   H2O [cytosol] + ATP [cytosol] + Cd2+ [cytosol] => ADP [cytosol] + Phosphate [cytosol] + H+ [cytosol] + Cd2+ [extracellular]
   Genes: 1423792_._3_._peg_._1879 or 1423792_._3_._peg_._2093 or 1423792_._3_._peg_._2169 or 1423792_._3_._peg_._2272 or 1423792_._3_._peg_._2466 or 1423792_._3_._peg_._3033

24. H2Ot5
   H2O [cytosol] => H2O [extracellular]

25. chromate transport out via proton antiport, EC 2.A.51.-.-
   H+ [extracellular] + chromate [cytosol] <=> H+ [cytosol] + chromate [extracellular]
   Genes: 1423792_._3_._peg_._732 or 1423792_._3_._peg_._733

26. oligopeptide-transporting ATPase, EC 3.6.3.23, 3.A.1.5.-
   H2O [cytosol] + ATP [cytosol] + Cys-Gly [extracellular] => ADP [cytosol] + Phosphate [cytosol] + H+ [cytosol] + Cys-Gly [cytosol]
   Genes: (1423792_._3_._peg_._1154 or 1423792_._3_._peg_._1860 or 1423792_._3_._peg_._2546) or (1423792_._3_._peg_._1156 or 1423792_._3_._peg_._1858 or 1423792_._3_._peg_._2548) or (1423792_._3_._peg_._1155 or 1423792_._3_._peg_._1859 or 1423792_._3_._peg_._2545) or (1423792_._3_._peg_._1158 or 1423792_._3_._peg_._1159 or 1423792_._3_._peg_._1856 or 1423792_._3_._peg_._2549 or 1423792_._3_._peg_._645)

27. D-gluconate transport via proton symport, reversible
   H+ [extracellular] + GLCN [extracellular] <=> H+ [cytosol] + GLCN [cytosol]
   Genes: 1423792_._3_._peg_._1141

28. oligopeptide-transporting ATPase, EC 3.6.3.23, 3.A.1.5.-
   H2O [cytosol] + ATP [cytosol] + Gly-Met [extracellular] => ADP [cytosol] + Phosphate [cytosol] + H+ [cytosol] + Gly-Met [cytosol]
   Genes: (1423792_._3_._peg_._1154 or 1423792_._3_._peg_._1860 or 1423792_._3_._peg_._2546) or (1423792_._3_._peg_._1156 or 1423792_._3_._peg_._1858 or 1423792_._3_._peg_._2548) or (1423792_._3_._peg_._1155 or 1423792_._3_._peg_._1859 or 1423792_._3_._peg_._2545) or (1423792_._3_._peg_._1158 or 1423792_._3_._peg_._1159 or 1423792_._3_._peg_._1856 or 1423792_._3_._peg_._2549 or 1423792_._3_._peg_._645)

29. phosphate-transporting ATPase, EC 3.6.3.27, 3.A.1.7.-, 7.3.2.1
   H2O [cytosol] + ATP [cytosol] + Phosphate [extracellular] <=> ADP [cytosol] + 2 Phosphate [cytosol] + H+ [cytosol]
   Genes: (1423792_._3_._peg_._1646 or 1423792_._3_._peg_._1822 or 1423792_._3_._peg_._2317) and (1423792_._3_._peg_._2320 or 1423792_._3_._peg_._2321) and 1423792_._3_._peg_._2318 and 1423792_._3_._peg_._2319

30. nonpolar-amino-acid-transporting ATPase, EC 3.6.3.22
   H2O [cytosol] + ATP [cytosol] + L-Methionine [extracellular] => ADP [cytosol] + Phosphate [cytosol] + L-Methionine [cytosol] + H+ [cytosol]
   Genes: 1423792_._3_._peg_._1975 and 1423792_._3_._peg_._1978

31. cytochrome oxidase bo3 (ubiquinol-8: 2.5 protons)
   0.5 O2 [cytosol] + 2.5 H+ [cytosol] + Ubiquinol-8 [cytosol] => H2O [cytosol] + 2.5 H+ [extracellular] + Ubiquinone-8 [cytosol]
   Genes: 1423792_._3_._peg_._1278 and 1423792_._3_._peg_._1279

32. Choline ABC transport
   H2O [cytosol] + ATP [cytosol] + Choline sulfate [extracellular] => ADP [cytosol] + Phosphate [cytosol] + H+ [cytosol] + Choline sulfate [cytosol]
   Genes: 1423792_._3_._peg_._956

33. zinc transport via ABC system, EC 3.A.1.15.-, 7.2.2.s
   H2O [cytosol] + ATP [cytosol] + Zn2+ [extracellular] => ADP [cytosol] + Phosphate [cytosol] + Zn2+ [cytosol] + H+ [cytosol]
   Genes: 1423792_._3_._peg_._1074

34. choline transport via ABC system
   H2O [cytosol] + ATP [cytosol] + Choline [extracellular] => ADP [cytosol] + Phosphate [cytosol] + H+ [cytosol] + Choline [cytosol]
   Genes: 1423792_._3_._peg_._956

35. oligopeptide-transporting ATPase, EC 3.6.3.23, 3.A.1.5.-
   H2O [cytosol] + ATP [cytosol] + ala-L-asp-L [extracellular] => ADP [cytosol] + Phosphate [cytosol] + H+ [cytosol] + ala-L-asp-L [cytosol]
   Genes: (1423792_._3_._peg_._1154 or 1423792_._3_._peg_._1860 or 1423792_._3_._peg_._2546) or (1423792_._3_._peg_._1156 or 1423792_._3_._peg_._1858 or 1423792_._3_._peg_._2548) or (1423792_._3_._peg_._1155 or 1423792_._3_._peg_._1859 or 1423792_._3_._peg_._2545) or (1423792_._3_._peg_._1158 or 1423792_._3_._peg_._1159 or 1423792_._3_._peg_._1856 or 1423792_._3_._peg_._2549 or 1423792_._3_._peg_._645)

36. melibiose transport in via symport
   H+ [extracellular] + Melibiose [extracellular] <=> H+ [cytosol] + Melibiose [cytosol]
   Genes: 1423792_._3_._peg_._2836

37. Gly-Phe ABC transporters, EC 3.A.1.5.-
   H2O [cytosol] + ATP [cytosol] + Gly-Phe [extracellular] => ADP [cytosol] + Phosphate [cytosol] + H+ [cytosol] + Gly-Phe [cytosol]
   Genes: (1423792_._3_._peg_._1154 or 1423792_._3_._peg_._1860 or 1423792_._3_._peg_._2546) or (1423792_._3_._peg_._1156 or 1423792_._3_._peg_._1858 or 1423792_._3_._peg_._2548) or (1423792_._3_._peg_._1155 or 1423792_._3_._peg_._1859 or 1423792_._3_._peg_._2545) or (1423792_._3_._peg_._1158 or 1423792_._3_._peg_._1159 or 1423792_._3_._peg_._1856 or 1423792_._3_._peg_._2549 or 1423792_._3_._peg_._645)

38. D-serine transport via proton symport, EC 2.A.3.1.-
   H+ [extracellular] + D-Serine [extracellular] <=> H+ [cytosol] + D-Serine [cytosol]
   Genes: 1423792_._3_._peg_._1756

39. SERt2, EC 2.A.42.-.-
   L-Serine [extracellular] + H+ [extracellular] <=> L-Serine [cytosol] + H+ [cytosol]
   Genes: 1423792_._3_._peg_._1756

40. D-xylose transport in via proton symport
   H+ [extracellular] + Xylose [extracellular] <=> H+ [cytosol] + Xylose [cytosol]
   Genes: 1423792_._3_._peg_._4

41. D-methionine transport via ABC system, EC 7.4.2.j
   H2O [cytosol] + ATP [cytosol] + D-Methionine [extracellular] => ADP [cytosol] + Phosphate [cytosol] + H+ [cytosol] + D-Methionine [cytosol]
   Genes: 1423792_._3_._peg_._1975 and 1423792_._3_._peg_._1978

42. Butyro-betaine ABC transport
   H2O [cytosol] + ATP [cytosol] + Butyro-betaine [extracellular] => ADP [cytosol] + Phosphate [cytosol] + H+ [cytosol] + Butyro-betaine [cytosol]
   Genes: 1423792_._3_._peg_._1015 and 1423792_._3_._peg_._1015 and 1423792_._3_._peg_._1016

43. Gly-Cys ABC transporters, EC 3.A.1.5.-
   H2O [cytosol] + ATP [cytosol] + Gly-Cys [extracellular] => ADP [cytosol] + Phosphate [cytosol] + H+ [cytosol] + Gly-Cys [cytosol]
   Genes: (1423792_._3_._peg_._1154 or 1423792_._3_._peg_._1860 or 1423792_._3_._peg_._2546) or (1423792_._3_._peg_._1156 or 1423792_._3_._peg_._1858 or 1423792_._3_._peg_._2548) or (1423792_._3_._peg_._1155 or 1423792_._3_._peg_._1859 or 1423792_._3_._peg_._2545) or (1423792_._3_._peg_._1158 or 1423792_._3_._peg_._1159 or 1423792_._3_._peg_._1856 or 1423792_._3_._peg_._2549 or 1423792_._3_._peg_._645)

44. Xanthine ion-coupled transport, EC 2.A.40.-.-
   H+ [extracellular] + XAN [extracellular] <=> H+ [cytosol] + XAN [cytosol]
   Genes: 1423792_._3_._peg_._3193

45. oligopeptide-transporting ATPase, EC 3.6.3.23, 3.A.1.5.-
   H2O [cytosol] + ATP [cytosol] + Gly-Gln [extracellular] => ADP [cytosol] + Phosphate [cytosol] + H+ [cytosol] + Gly-Gln [cytosol]
   Genes: (1423792_._3_._peg_._1154 or 1423792_._3_._peg_._1860 or 1423792_._3_._peg_._2546) or (1423792_._3_._peg_._1156 or 1423792_._3_._peg_._1858 or 1423792_._3_._peg_._2548) or (1423792_._3_._peg_._1155 or 1423792_._3_._peg_._1859 or 1423792_._3_._peg_._2545) or (1423792_._3_._peg_._1158 or 1423792_._3_._peg_._1159 or 1423792_._3_._peg_._1856 or 1423792_._3_._peg_._2549 or 1423792_._3_._peg_._645)

46. allantoin transport in via proton symport
   H+ [extracellular] + Allantoin [extracellular] <=> H+ [cytosol] + Allantoin [cytosol]
   Genes: 1423792_._3_._peg_._177

47. riboflavin transport in via proton symport
   H+ [extracellular] + Riboflavin [extracellular] <=> H+ [cytosol] + Riboflavin [cytosol]
   Genes: 1423792_._3_._peg_._1318

48. ATP phosphohydrolase (disaccharide-importing), EC 3.6.3.18
   H2O [cytosol] + ATP [cytosol] + Amylotriose [extracellular] => ADP [cytosol] + Phosphate [cytosol] + H+ [cytosol] + Amylotriose [cytosol]
   Genes: 1423792_._3_._peg_._2356

49. D-alanine transport via proton symport, EC 2.A.3.1.-
   H+ [extracellular] + D-Alanine [extracellular] <=> H+ [cytosol] + D-Alanine [cytosol]
   Genes: 1423792_._3_._peg_._1756 or 1423792_._3_._peg_._1756

50. cytosine transport in via proton symport
   H+ [extracellular] + Cytosine [extracellular] <=> H+ [cytosol] + Cytosine [cytosol]
   Genes: 1423792_._3_._peg_._177

51. K(+)-importing ATPase, EC 3.6.3.10, 3.6.3.12, 7.2.2.d
   H2O [cytosol] + ATP [cytosol] + K+ [extracellular] => ADP [cytosol] + Phosphate [cytosol] + H+ [cytosol] + K+ [cytosol]
   Genes: 1423792_._3_._peg_._1552 or 1423792_._3_._peg_._1551 or 1423792_._3_._peg_._1553

52. Thiamine transporter
   H+ [extracellular] + Thiamin [extracellular] <=> H+ [cytosol] + Thiamin [cytosol]
   Genes: 1423792_._3_._peg_._177

53. Maltose-ABC transport, EC 3.6.3.18, 3.6.3.19, 3.A.1.1.-
   H2O [cytosol] + ATP [cytosol] + Maltose [extracellular] => ADP [cytosol] + Phosphate [cytosol] + H+ [cytosol] + Maltose [cytosol]
   Genes: 1423792_._3_._peg_._2356

54. Glycine betaine transport via ABC system, EC 3.A.1.12.-
   H2O [cytosol] + ATP [cytosol] + BET [extracellular] => ADP [cytosol] + Phosphate [cytosol] + H+ [cytosol] + BET [cytosol]
   Genes: (1423792_._3_._peg_._1015 and 1423792_._3_._peg_._1015 and 1423792_._3_._peg_._1016) or 1423792_._3_._peg_._1016

55. Gly-Try ABC transporters, EC 3.A.1.5.-
   H2O [cytosol] + ATP [cytosol] + Gly-Tyr [extracellular] => ADP [cytosol] + Phosphate [cytosol] + H+ [cytosol] + Gly-Tyr [cytosol]
   Genes: (1423792_._3_._peg_._1154 or 1423792_._3_._peg_._1860 or 1423792_._3_._peg_._2546) or (1423792_._3_._peg_._1156 or 1423792_._3_._peg_._1858 or 1423792_._3_._peg_._2548) or (1423792_._3_._peg_._1155 or 1423792_._3_._peg_._1859 or 1423792_._3_._peg_._2545) or (1423792_._3_._peg_._1158 or 1423792_._3_._peg_._1159 or 1423792_._3_._peg_._1856 or 1423792_._3_._peg_._2549 or 1423792_._3_._peg_._645)

56. ATP phosphohydrolase (ferric-ion-transporting), EC 3.6.3.30, 7.2.2.e
   H2O [cytosol] + ATP [cytosol] + fe3 [extracellular] => ADP [cytosol] + Phosphate [cytosol] + H+ [cytosol] + fe3 [cytosol]

57. Proton sodium antiport
   H+ [cytosol] + Na+ [extracellular] <=> H+ [extracellular] + Na+ [cytosol]
   Genes: 1423792_._3_._peg_._3047 or (1423792_._3_._peg_._2367 or 1423792_._3_._peg_._2792) or (1423792_._3_._peg_._2367 or 1423792_._3_._peg_._2792)

58. manganese transport in via proton symport, EC 2.A.55.-.-
   Mn2+ [extracellular] + H+ [extracellular] => Mn2+ [cytosol] + H+ [cytosol]
   Genes: 1423792_._3_._peg_._457

59. cobalt transport in/out via permease (no H+)
   Co2+ [cytosol] <=> Co2+ [extracellular]
   Genes: 1423792_._3_._peg_._1169 or 1423792_._3_._peg_._2292 or 1423792_._3_._peg_._985

60. arsenobetaine transport in via ABC system
   H2O [cytosol] + ATP [cytosol] + ARSENOBETAINE [extracellular] => ADP [cytosol] + Phosphate [cytosol] + H+ [cytosol] + ARSENOBETAINE [cytosol]
   Genes: 1423792_._3_._peg_._1015 and 1423792_._3_._peg_._1015 and 1423792_._3_._peg_._1016

61. L-methionine S-oxide transport via ABC system
   H2O [cytosol] + ATP [cytosol] + L-Methionine S-oxide [extracellular] => ADP [cytosol] + Phosphate [cytosol] + H+ [cytosol] + L-Methionine S-oxide [cytosol]
   Genes: 1423792_._3_._peg_._1975 and 1423792_._3_._peg_._1978

62. Mercury (Hg+2) ABC transporter
   H2O [cytosol] + ATP [cytosol] + Hg2+ [cytosol] => ADP [cytosol] + Phosphate [cytosol] + H+ [cytosol] + Hg2+ [extracellular]
   Genes: 1423792_._3_._peg_._1879 or 1423792_._3_._peg_._2093 or 1423792_._3_._peg_._2169 or 1423792_._3_._peg_._2272 or 1423792_._3_._peg_._2466 or 1423792_._3_._peg_._3033

63. oligopeptide-transporting ATPase, EC 3.6.3.23, 3.A.1.5.-
   H2O [cytosol] + ATP [cytosol] + Ala-Leu [extracellular] => ADP [cytosol] + Phosphate [cytosol] + H+ [cytosol] + Ala-Leu [cytosol]
   Genes: (1423792_._3_._peg_._1154 or 1423792_._3_._peg_._1860 or 1423792_._3_._peg_._2546) or (1423792_._3_._peg_._1156 or 1423792_._3_._peg_._1858 or 1423792_._3_._peg_._2548) or (1423792_._3_._peg_._1155 or 1423792_._3_._peg_._1859 or 1423792_._3_._peg_._2545) or (1423792_._3_._peg_._1158 or 1423792_._3_._peg_._1159 or 1423792_._3_._peg_._1856 or 1423792_._3_._peg_._2549 or 1423792_._3_._peg_._645)

64. oligopeptide-transporting ATPase, EC 3.6.3.23
   H2O [cytosol] + ATP [cytosol] + gly-asp-L [extracellular] => ADP [cytosol] + Phosphate [cytosol] + H+ [cytosol] + gly-asp-L [cytosol]
   Genes: (1423792_._3_._peg_._1154 or 1423792_._3_._peg_._1860 or 1423792_._3_._peg_._2546) or (1423792_._3_._peg_._1156 or 1423792_._3_._peg_._1858 or 1423792_._3_._peg_._2548) or (1423792_._3_._peg_._1155 or 1423792_._3_._peg_._1859 or 1423792_._3_._peg_._2545) or (1423792_._3_._peg_._1158 or 1423792_._3_._peg_._1159 or 1423792_._3_._peg_._1856 or 1423792_._3_._peg_._2549 or 1423792_._3_._peg_._645)

65. cytochrome oxidase bd (menaquinol-8: 2 protons)
   0.5 O2 [cytosol] + 2 H+ [cytosol] + Menaquinol 8 [cytosol] => H2O [cytosol] + 2 H+ [extracellular] + Menaquinone 8 [cytosol]
   Genes: 1423792_._3_._peg_._1279 or 1423792_._3_._peg_._1278

66. Hypoxanthine ion-coupled transport
   H+ [extracellular] + HYXN [extracellular] <=> H+ [cytosol] + HYXN [cytosol]
   Genes: 1423792_._3_._peg_._2002

67. Crotono-betaine ABC transport
   H2O [cytosol] + ATP [cytosol] + crotonobetaine [extracellular] => ADP [cytosol] + Phosphate [cytosol] + H+ [cytosol] + crotonobetaine [cytosol]
   Genes: 1423792_._3_._peg_._1015 and 1423792_._3_._peg_._1015 and 1423792_._3_._peg_._1016

68. Dipeptide transport via ABC system (gly-pro-L), EC 3.A.1.5.-
   H2O [cytosol] + ATP [cytosol] + gly-pro-L [extracellular] => ADP [cytosol] + Phosphate [cytosol] + H+ [cytosol] + gly-pro-L [cytosol]
   Genes: (1423792_._3_._peg_._1154 or 1423792_._3_._peg_._1860 or 1423792_._3_._peg_._2546) or (1423792_._3_._peg_._1156 or 1423792_._3_._peg_._1858 or 1423792_._3_._peg_._2548) or (1423792_._3_._peg_._1155 or 1423792_._3_._peg_._1859 or 1423792_._3_._peg_._2545) or (1423792_._3_._peg_._1158 or 1423792_._3_._peg_._1159 or 1423792_._3_._peg_._1856 or 1423792_._3_._peg_._2549 or 1423792_._3_._peg_._645)

69. maltohexaose transport via ABC system
   H2O [cytosol] + ATP [cytosol] + Maltohexaose [extracellular] => ADP [cytosol] + Phosphate [cytosol] + H+ [cytosol] + Maltohexaose [cytosol]
   Genes: 1423792_._3_._peg_._2356

70. Gly-Leu ABC transporters, EC 3.A.1.5.-
   H2O [cytosol] + ATP [cytosol] + Gly-Leu [extracellular] => ADP [cytosol] + Phosphate [cytosol] + H+ [cytosol] + Gly-Leu [cytosol]
   Genes: (1423792_._3_._peg_._1154 or 1423792_._3_._peg_._1860 or 1423792_._3_._peg_._2546) or (1423792_._3_._peg_._1156 or 1423792_._3_._peg_._1858 or 1423792_._3_._peg_._2548) or (1423792_._3_._peg_._1155 or 1423792_._3_._peg_._1859 or 1423792_._3_._peg_._2545) or (1423792_._3_._peg_._1158 or 1423792_._3_._peg_._1159 or 1423792_._3_._peg_._1856 or 1423792_._3_._peg_._2549 or 1423792_._3_._peg_._645)

71. ABC-type manganese permease complex, EC 3.6.3.35, 3.A.1.15.-, 7.2.2.c
   H2O [cytosol] + ATP [cytosol] + Mn2+ [extracellular] => ADP [cytosol] + Phosphate [cytosol] + Mn2+ [cytosol] + H+ [cytosol]
   Genes: 1423792_._3_._peg_._463 and 1423792_._3_._peg_._464 and 1423792_._3_._peg_._465

72. O2 transport via diffusion
   O2 [extracellular] <=> O2 [cytosol]

73. Dipeptide transport via ABC system (gly-glu)
   H2O [cytosol] + ATP [cytosol] + gly-glu-L [extracellular] => ADP [cytosol] + Phosphate [cytosol] + H+ [cytosol] + gly-glu-L [cytosol]
   Genes: (1423792_._3_._peg_._1154 or 1423792_._3_._peg_._1860 or 1423792_._3_._peg_._2546) or (1423792_._3_._peg_._1156 or 1423792_._3_._peg_._1858 or 1423792_._3_._peg_._2548) or (1423792_._3_._peg_._1155 or 1423792_._3_._peg_._1859 or 1423792_._3_._peg_._2545) or (1423792_._3_._peg_._1158 or 1423792_._3_._peg_._1159 or 1423792_._3_._peg_._1856 or 1423792_._3_._peg_._2549 or 1423792_._3_._peg_._645)

74. oligopeptide-transporting ATPase, EC 3.6.3.23, 3.A.1.5.-
   H2O [cytosol] + ATP [cytosol] + Ala-Gln [extracellular] => ADP [cytosol] + Phosphate [cytosol] + H+ [cytosol] + Ala-Gln [cytosol]
   Genes: (1423792_._3_._peg_._1154 or 1423792_._3_._peg_._1860 or 1423792_._3_._peg_._2546) or (1423792_._3_._peg_._1156 or 1423792_._3_._peg_._1858 or 1423792_._3_._peg_._2548) or (1423792_._3_._peg_._1155 or 1423792_._3_._peg_._1859 or 1423792_._3_._peg_._2545) or (1423792_._3_._peg_._1158 or 1423792_._3_._peg_._1159 or 1423792_._3_._peg_._1856 or 1423792_._3_._peg_._2549 or 1423792_._3_._peg_._645)

75. Uracil permease, EC 2.A.40.-.-
   H+ [extracellular] + Uracil [extracellular] <=> H+ [cytosol] + Uracil [cytosol]
   Genes: 1423792_._3_._peg_._177 or 1423792_._3_._peg_._1249

76. Dipeptide transport via ABC system (met-ala), EC 3.A.1.5.-
   H2O [cytosol] + ATP [cytosol] + met-L-ala-L [extracellular] => ADP [cytosol] + Phosphate [cytosol] + H+ [cytosol] + met-L-ala-L [cytosol]
   Genes: (1423792_._3_._peg_._1154 or 1423792_._3_._peg_._1860 or 1423792_._3_._peg_._2546) or (1423792_._3_._peg_._1156 or 1423792_._3_._peg_._1858 or 1423792_._3_._peg_._2548) or (1423792_._3_._peg_._1155 or 1423792_._3_._peg_._1859 or 1423792_._3_._peg_._2545) or (1423792_._3_._peg_._1158 or 1423792_._3_._peg_._1159 or 1423792_._3_._peg_._1856 or 1423792_._3_._peg_._2549 or 1423792_._3_._peg_._645)

77. Dipeptide transport via ABC system (gly-asn), EC 3.A.1.5.-
   H2O [cytosol] + ATP [cytosol] + gly-asn-L [extracellular] => ADP [cytosol] + Phosphate [cytosol] + H+ [cytosol] + gly-asn-L [cytosol]
   Genes: (1423792_._3_._peg_._1154 or 1423792_._3_._peg_._1860 or 1423792_._3_._peg_._2546) or (1423792_._3_._peg_._1156 or 1423792_._3_._peg_._1858 or 1423792_._3_._peg_._2548) or (1423792_._3_._peg_._1155 or 1423792_._3_._peg_._1859 or 1423792_._3_._peg_._2545) or (1423792_._3_._peg_._1158 or 1423792_._3_._peg_._1159 or 1423792_._3_._peg_._1856 or 1423792_._3_._peg_._2549 or 1423792_._3_._peg_._645)

78. Potassium uptake, EC 1.A.1.-.-
   K+ [extracellular] <=> K+ [cytosol]
   Genes: 1423792_._3_._peg_._2429

79. oligopeptide-transporting ATPase, EC 3.6.3.23, 3.A.1.5.-
   H2O [cytosol] + ATP [cytosol] + Ala-His [extracellular] => ADP [cytosol] + Phosphate [cytosol] + H+ [cytosol] + Ala-His [cytosol]
   Genes: (1423792_._3_._peg_._1154 or 1423792_._3_._peg_._1860 or 1423792_._3_._peg_._2546) or (1423792_._3_._peg_._1156 or 1423792_._3_._peg_._1858 or 1423792_._3_._peg_._2548) or (1423792_._3_._peg_._1155 or 1423792_._3_._peg_._1859 or 1423792_._3_._peg_._2545) or (1423792_._3_._peg_._1158 or 1423792_._3_._peg_._1159 or 1423792_._3_._peg_._1856 or 1423792_._3_._peg_._2549 or 1423792_._3_._peg_._645)

80. Myo-inositol transporter 1
   H+ [extracellular] + L-Inositol [extracellular] <=> H+ [cytosol] + L-Inositol [cytosol]
   Genes: 1423792_._3_._peg_._545

81. CO2 transporter via diffusion
   CO2 [extracellular] <=> CO2 [cytosol]

82. Octadecanoate transport via proton symport
   H+ [extracellular] + ocdca [extracellular] => H+ [cytosol] + ocdca [cytosol]

83. NADP transporter
   NADP [extracellular] => NADP [cytosol]

84. Menaquinone transport
   Menaquinone 7 [extracellular] => Menaquinone 7 [cytosol]

85. Heme transport via ABC system
   H2O [cytosol] + ATP [cytosol] + Heme [extracellular] => ADP [cytosol] + Phosphate [cytosol] + Heme [cytosol] + H+ [cytosol]

86. Guanosine ion-coupled transport
   H+ [extracellular] + Guanosine [extracellular] => H+ [cytosol] + Guanosine [cytosol]

87. NADH dehydrogenase (demethylmenaquinone-8 & 2.8 protons), EC 1.6.5.3
   NAD [cytosol] + 2.8 H+ [extracellular] + 2-Demethylmenaquinol 8 [cytosol] => NADH [cytosol] + 3.8 H+ [cytosol] + 2-Demethylmenaquinone 8 [cytosol]

88. calcium transport in/out via proton antiporter, EC 2.A.19.-.-
   Ca2+ [extracellular] + H+ [cytosol] => Ca2+ [cytosol] + H+ [extracellular]

89. spermidine transport via ABC system, EC 3.6.3.31
   H2O [cytosol] + ATP [cytosol] + Spermidine [extracellular] => ADP [cytosol] + Phosphate [cytosol] + H+ [cytosol] + Spermidine [cytosol]

90. Branched chain amino acid:H+ symporter (Isoleucine)
   H+ [extracellular] + L-Isoleucine [extracellular] => H+ [cytosol] + L-Isoleucine [cytosol]

91. CoA transporter
   CoA [extracellular] => CoA [cytosol]

92. L-tryptophan transport in via proton symport, EC 2.A.3.1.-
   L-Tryptophan [extracellular] + H+ [extracellular] => L-Tryptophan [cytosol] + H+ [cytosol]

93. chlorideion transport out via diffusion
   Cl- [extracellular] => Cl- [cytosol]

94. ARGt2
   L-Arginine [extracellular] + H+ [extracellular] => L-Arginine [cytosol] + H+ [cytosol]

95. L-lysine reversible transport via proton symport
   L-Lysine [extracellular] + H+ [extracellular] => L-Lysine [cytosol] + H+ [cytosol]

96. M-diaminopimelic acid ABC transport, EC 7.4.2.-
   H2O [cytosol] + ATP [cytosol] + meso-2,6-Diaminopimelate [extracellular] => ADP [cytosol] + Phosphate [cytosol] + H+ [cytosol] + meso-2,6-Diaminopimelate [cytosol]

97. folate transport via proton simport
   H+ [extracellular] + Folate [extracellular] => H+ [cytosol] + Folate [cytosol]

98. L-valine transport in via proton symport
   H+ [extracellular] + L-Valine [extracellular] => H+ [cytosol] + L-Valine [cytosol]

99. sulfate transport in via proton symport, EC 2.A.53.-.-
   Sulfate [extracellular] + H+ [extracellular] => Sulfate [cytosol] + H+ [cytosol]

100. Copper transport via ABC system
   H2O [cytosol] + ATP [cytosol] + Cu2+ [extracellular] => ADP [cytosol] + Phosphate [cytosol] + Cu2+ [cytosol] + H+ [cytosol]
   Genes: 1423792_._3_._peg_._1879 or 1423792_._3_._peg_._2093 or 1423792_._3_._peg_._2169 or 1423792_._3_._peg_._2272 or 1423792_._3_._peg_._2466 or 1423792_._3_._peg_._3033

101. Copper-transporting ATPase, EC 3.6.3.-, 3.6.3.4, 3.A.3.-.-
   H2O [cytosol] + ATP [cytosol] + Cu2+ [cytosol] => ADP [cytosol] + Phosphate [cytosol] + Cu2+ [extracellular] + H+ [cytosol]
   Genes: 1423792_._3_._peg_._1879 or 1423792_._3_._peg_._2093 or 1423792_._3_._peg_._2169 or 1423792_._3_._peg_._2272 or 1423792_._3_._peg_._2466 or 1423792_._3_._peg_._3033

102. Mg2+-importing ATPase, EC 3.6.3.2, 7.2.2.m
   H2O [cytosol] + ATP [cytosol] + Mg [extracellular] => ADP [cytosol] + Phosphate [cytosol] + H+ [cytosol] + Mg [cytosol]

103. magnesium transport in/out via permease (no H+), EC 1.A.35.-.-
   Mg [cytosol] <=> Mg [extracellular]
   Genes: 1423792_._3_._peg_._1169 or 1423792_._3_._peg_._2292 or 1423792_._3_._peg_._985